AGORA2 Acinetobacter baumannii AB 1649 8: Lipopolysaccharide biosynthesis
Organism: Acinetobacter baumannii AB 1649 8
30 reactions and 11 genes.

1. 3-deoxy-D-manno-octulosonic-acid 8-phosphate synthease, reversible, EC 2.5.1.55
   D-Arabinose 5-phosphate + H2O + Phosphoenolpyruvate <-> 3-Deoxy-D-manno-octulosonate 8-phosphate + phosphate  (cytosol)
   Genes: B745_RS0118035
   MetaNetX MNXR3176

2. 3-deoxy-manno-octulosonate-8-phosphatase, EC 3.1.3.45
   H2O + 3-Deoxy-D-manno-octulosonate 8-phosphate -> 3-Deoxy-D-manno-2-octulosonate + phosphate  (cytosol)
   Genes: B745_RS0100030
   MetaNetX MNXR3175

3. 3-deoxy-manno-octulosonate cytidylyltransferase, EC 2.7.7.38
   CTP + 3-Deoxy-D-manno-2-octulosonate -> CMP-3-deoxy-D-manno-octulosonate + Diphosphate  (cytosol)
   Genes: B745_RS0112450
   MetaNetX MNXR69298

4. 3-deoxy-D-manno-octulosonic acid transferase, EC 2.4.99.13
   CMP-3-deoxy-D-manno-octulosonate + KDO-lipid IV(A) <-> CMP + H+ + KDO(2)-lipid IV(A)  (cytosol)
   MetaNetX MNXR3620

5. Endotoxin Synthesis (lauroyl transferase), EC 2.3.1.-
   Dodecanoyl-ACP (n-C12:0ACP) + KDO(2)-lipid IV(A) -> acyl carrier protein + KDO(2)-lipid IV(A) with laurate  (cytosol)
   Genes: B745_RS0114985 or B745_RS0108920 or B745_RS0104460
   MetaNetX MNXR37169

6. Endotoxin Synthesis (myristoyl transferase), EC 2.3.1.-
   KDO(2)-lipid IV(A) with laurate + Myristoyl-ACP (n-C14:0ACP) -> acyl carrier protein + KDO(2)-lipid (A)  (cytosol)
   MetaNetX MNXR26675

7. heptosyltransferase I (LPS core synthesis), EC 2.4.1.-
   ADP-L-glycero-D-manno-heptose + KDO(2)-lipid (A) -> ADP + H+ + heptosyl-kdo2-lipidA  (cytosol)
   MetaNetX MNXR2941

8. heptosyltransferase II (LPS core synthesis), EC 2.4.1.-
   ADP-L-glycero-D-manno-heptose + heptosyl-kdo2-lipidA -> ADP + H+ + heptosyl-heptosyl-kdo2-lipidA  (cytosol)
   MetaNetX MNXR2942

9. LPS heptose kinase I (LPS core synthesis), EC 2.7.1.166
   ATP + heptosyl-heptosyl-kdo2-lipidA -> ADP + H+ + phospho-heptosyl-heptosyl-kdo2-lipidA  (cytosol)
   MetaNetX MNXR69227

10. heptosyltransferase III (LPS core synthesis), EC 2.4.1.-
   ADP-L-glycero-D-manno-heptose + phospho-heptosyl-heptosyl-kdo2-lipidA -> ADP + H+ + heptosyl-phospho-heptosyl-heptosyl-kdo2-lipidA  (cytosol)
   MetaNetX MNXR83108

11. LPS heptose kinase II (LPS core synthesis), EC 2.7.1.167
   ATP + heptosyl-phospho-heptosyl-heptosyl-kdo2-lipidA -> ADP + H+ + phospho-heptosyl-phospho-heptosyl-heptosyl-kdo2-lipidA  (cytosol)
   MetaNetX MNXR69228

12. 3-deoxy-D-manno-octulosonic acid transferase III (LPS core biosynthesis), EC 2.4.99.12
   CMP-3-deoxy-D-manno-octulosonate + phospho-heptosyl-phospho-heptosyl-heptosyl-kdo2-lipidA -> CMP + H+ + kdo-phospho-heptosyl-phospho-heptosyl-heptosyl-kdo2-lipidA  (cytosol)
   MetaNetX MNXR69478

13. rhamnosyltransferase I (LPS core biosynthesis), EC 2.4.1.-
   dTDP-L-rhamnose + kdo-phospho-heptosyl-phospho-heptosyl-heptosyl-kdo2-lipidA -> dTDP + H+ + inner core oligosaccharide lipid A (E coli)  (cytosol)
   MetaNetX MNXR94267

14. glucosyltransferase I (LPS core synthesis), EC 2.4.1.-
   inner core oligosaccharide lipid A (E coli) + UDPglucose -> glucosyl-inner core oligosaccharide lipid A + H+ + UDP  (cytosol)
   MetaNetX MNXR94192

15. galactosyltransferase I (LPS core synthesis), EC 2.4.1.-
   glucosyl-inner core oligosaccharide lipid A + UDPglucose -> galactosyl-glucosyl-inner core oligosaccharide lipid A + H+ + UDP  (cytosol)
   MetaNetX MNXR69104

16. glucosyltransferase II (LPS core synthesis), EC 2.4.1.-
   galactosyl-glucosyl-inner core oligosaccharide lipid A + UDPglucose -> glucosyl-galactosyl-glucosyl-inner core oligosaccharide lipid A + H+ + UDP  (cytosol)
   MetaNetX MNXR69158

17. glucosyltransferase III (LPS core synthesis), EC 2.4.1.-
   glucosyl-galactosyl-glucosyl-inner core oligosaccharide lipid A + UDPglucose -> glucosyl-glucosyl-galactosyl-glucosyl-inner core oligosaccharide lipid A + H+ + UDP  (cytosol)
   MetaNetX MNXR69159

18. heptosyltransferase IV (LPS core synthesis), EC 2.4.1.56
   ADP-L-glycero-D-manno-heptose + glucosyl-glucosyl-galactosyl-glucosyl-inner core oligosaccharide lipid A -> ADP + core oligosaccharide lipid A + H+  (cytosol)
   MetaNetX MNXR83109

19. 3-deoxy-D-manno-octulosonic acid transferase, EC 2.4.99.12
   CMP-3-deoxy-D-manno-octulosonate + 2,3,23-Tetrakis(beta-hydroxymyristoyl)-D-glucosaminyl-1,6-beta-D-glucosamine 1,4-bisphosphate -> CMP + H+ + KDO-lipid IV(A)  (cytosol)
   MetaNetX MNXR3619

20. sedoheptulose 7-phosphate isomerase (reversible), EC 5.3.1.-
   Sedoheptulose 7-phosphate <-> D-Glycero-D-manno-heptose 7-phosphate  (cytosol)
   MetaNetX MNXR19002

21. D-glycero-D-manno-heptose 7-phosphate kinase, EC 2.7.1.167, 2.7.7.70
   ATP + D-Glycero-D-manno-heptose 7-phosphate -> ADP + D-Glycero-D-manno-heptose 1,7-bisphosphate + H+  (cytosol)
   MetaNetX MNXR58824

22. D-glycero-D-manno-heptose 1,7-bisphosphate phosphatase, EC 3.1.3.82, 3.1.3.83
   D-Glycero-D-manno-heptose 1,7-bisphosphate + H2O -> D-Glycero-D-manno-heptose 1-phosphate + phosphate  (cytosol)
   MetaNetX MNXR2786

23. D-glycero-D-manno-hepose 1-phosphate adenyltransferase, EC 2.7.1.167, 2.7.7.70
   ATP + D-Glycero-D-manno-heptose 1-phosphate + H+ -> ADP-D-glycero-D-manno-heptose + Diphosphate  (cytosol)
   MetaNetX MNXR74523

24. ADP-D-glycero-D-manno-heptose epimerase, EC 5.1.3.20
   ADP-D-glycero-D-manno-heptose -> ADP-L-glycero-D-manno-heptose  (cytosol)
   MetaNetX MNXR74422

25. dTDP-4-dehydrorhamnose reductase, reversible, EC 1.1.1.133
   dTDP-4-dehydro-6-deoxy-L-mannose(2-) + H+ + NADPH <-> dTDP-L-rhamnose + NADP+  (cytosol)
   MetaNetX MNXR69950

26. UDP-3-O-acetylglucosamine deacetylase, EC 3.5.1.108
   H2O + UDP-3-O-(3-hydroxytetradecanoyl)-N-acetylglucosamine -> Acetate + UDP-3-O-(3-hydroxytetradecanoyl)-D-glucosamine  (cytosol)
   Genes: B745_RS0105500
   MetaNetX MNXR56025

27. UDP-3-O-(3-hydroxymyristoyl)glucosamine acyltransferase, EC 2.3.1.191
   (R)-3-Hydroxytetradecanoyl-[acyl-carrier protein] + UDP-3-O-(3-hydroxytetradecanoyl)-D-glucosamine -> acyl carrier protein + H+ + UDP-2,3-bis(3-hydroxytetradecanoyl)glucosamine  (cytosol)
   Genes: B745_RS0109200
   MetaNetX MNXR38093

28. Lipid A disaccaride synthase, EC 2.4.1.182
   2,3-Bis(3-hydroxytetradecanoyl)-beta-D-glucosaminyl 1-phosphate + UDP-2,3-bis(3-hydroxytetradecanoyl)glucosamine -> H+ + Lipid A Disaccharide + UDP  (cytosol)
   Genes: B745_RS0100635
   MetaNetX MNXR55674

29. Tetraacyldisaccharide 4kinase, EC 2.7.1.130
   ATP + Lipid A Disaccharide -> ADP + H+ + 2,3,23-Tetrakis(beta-hydroxymyristoyl)-D-glucosaminyl-1,6-beta-D-glucosamine 1,4-bisphosphate  (cytosol)
   Genes: B745_RS0112455
   MetaNetX MNXR5010

30. UDP-sugar hydrolase, EC 3.6.1.45
   H2O + UDP-2,3-bis(3-hydroxytetradecanoyl)glucosamine -> 2 H+ + 2,3-Bis(3-hydroxytetradecanoyl)-beta-D-glucosaminyl 1-phosphate + UMP  (cytosol)
   Genes: B745_RS0114855
   MetaNetX MNXR5314